Cardiolipin Biosynthesis CL(10:0/i-13:0/17:0/i-17:0) (SMP0180714, PW182406)

Organism: Homo sapiens
Category: Metabolic

Summary
Cardiolipin (CL) is an important component of the inner mitochondrial membrane where it constitutes about 20% of the total lipid composition. It is essential for the optimal function of numerous enzymes that are involved in mitochondrial energy metabolism (Wikipedia). Cardiolipin biosynthesis occurs mainly in the mitochondria, but there also exists an alternative synthesis route for CDP-diacylglycerol that takes place in the endoplasmic reticulum. This second route may supplement this pathway. All membrane-localized enzymes are coloured dark green in the image. First, dihydroxyacetone phosphate (or glycerone phosphate) from glycolysis is used by the cytosolic enzyme glycerol-3-phosphate dehydrogenase [NAD(+)] to synthesize sn-glycerol 3-phosphate. Second, the mitochondrial outer membrane enzyme glycerol-3-phosphate acyltransferase esterifies an acyl-group to the sn-1 position of sn-glycerol 3-phosphate to form 1-acyl-sn-glycerol 3-phosphate (lysophosphatidic acid or LPA). Third, the enzyme 1-acyl-sn-glycerol-3-phosphate acyltransferase converts LPA into phosphatidic acid (PA or 1,2-diacyl-sn-glycerol 3-phosphate) by esterifying an acyl-group to the sn-2 position of the glycerol backbone. PA is then transferred to the inner mitochondrial membrane to continue cardiolipin synthesis. Fourth, magnesium-dependent phosphatidate cytidylyltransferase catalyzes the conversion of PA into CDP-diacylglycerol. Fifth, CDP-diacylglycerol--glycerol-3-phosphate 3-phosphatidyltransferase synthesizes phosphatidylglycerophosphate (PGP). Sixth, phosphatidylglycerophosphatase and protein-tyrosine phosphatase dephosphorylates PGP to form phosphatidylglycerol (PG). Last, cardiolipin synthase catalyzes the synthesis of cardiolipin by transferring a phosphatidyl group from a second CDP-diacylglycerol to PG. It requires a divalent metal cation cofactor.

References
PMID 16678169, PMID 21173190, PMID 22409430, PMID 18238778, PMID 24549054, PMID 7772607, PMID 14702039, PMID 17974005